AGORA2 Streptococcus mutans NLML4: Valine, leucine, and isoleucine metabolism
Organism: Streptococcus mutans NLML4
26 reactions and 20 genes.

1. acyl-CoA dehydrogenase (Isobutiryl-CoA), EC 1.3.8.1
   2 isobutyryl-CoA(4-) + O2 -> 2 2-Methylprop-2-enoyl-CoA + 2 H2O  (cytosol)
   Genes: SMU69_RS02835

2. dihydroxy-acid dehydratase (2,3-dihydroxy-3-methylbutanoate), EC 4.2.1.9
   (R)-2,3-Dihydroxy-3-methylbutanoate -> 3-methyl-2-oxobutanoate + H2O  (cytosol)
   Genes: 857129.3.241.peg

3. 3-methyl-2-oxobutanoate synthase, EC 2.3.3.13, 4.1.3.12
   3-Carboxy-3-hydroxy-4-methylpentanoate + CoA + H+ <-> 3-methyl-2-oxobutanoate + Acetyl-CoA + H2O  (cytosol)
   Genes: 857129.3.1795.peg

4. Valine Transaminase, EC 2.6.1.42, 2.6.1.6
   2-Oxoglutarate + L-valine <-> 3-methyl-2-oxobutanoate + L-glutamate  (cytosol)
   Genes: 857129.3.1180_18.peg

5. Isoleucine Transaminase, EC 2.6.1.42
   2-Oxoglutarate + L-isoleucine <-> 3-methyl-2-oxopentanoate + L-glutamate  (cytosol)
   Genes: 857129.3.1180_18.peg

6. 2-oxoisovalerate dehydrogenase (acylating; 3-methyl-2-oxopentanoate), EC 1.2.1.25
   3-methyl-2-oxopentanoate + CoA + NAD+ -> 2-methylbutanoyl-CoA(4-) + CO2 + NADH  (cytosol)

7. (S)-2-methylbutanoyl-CoA:oxygen 2,3-oxidoreductase, EC 1.3.8.1
   2 2-methylbutanoyl-CoA(4-) + O2 -> 2 2-methylcrotonoyl-CoA(4-) + 2 H2O  (cytosol)
   Genes: SMU69_RS02835

8. Leucine Transaminase, EC 2.6.1.42, 2.6.1.6, 2.6.1.67
   2-Oxoglutarate + L-leucine <-> 4-methyl-2-oxopentanoate + L-glutamate  (cytosol)
   Genes: 857129.3.1180_18.peg

9. 2-oxoisovalerate dehydrogenase (acylating; 4-methyl-2-oxopentaoate), EC 1.2.1.25
   4-methyl-2-oxopentanoate + CoA + NAD+ <-> CO2 + Isovaleryl-CoA + NADH  (cytosol)

10. (2R,3S)-3-methylmalate:NAD+ oxidoreductase
   D-erythro-3-Methylmalate + NAD+ -> 2-Oxobutanoate + CO2 + NADH  (cytosol)
   Genes: 857129.3.1794.peg

11. (S)-2-Aceto-2-hydroxybutanoate pyruvate-lyase (carboxylating), EC 2.2.1.6
   2-Oxobutanoate + Hydroxy ethyl Thiamin diphosphate <-> (S)-2-Aceto-2-hydroxybutanoate + Thiamine diphosphate  (cytosol)
   Genes: 857129.3.992_6.peg or 857129.3.993_7.peg

12. (S)-2-Aceto-2-hydroxybutanoate isomerase, EC 1.1.1.86, 5.4.99.3
   (S)-2-Aceto-2-hydroxybutanoate <-> (R)-3-Hydroxy-3-methyl-2-oxopentanoate  (cytosol)
   Genes: (SMU69_RS04575 or ilvC [WP_002262760.1]) or (SMU69_RS04575 or ilvC [WP_002262760.1])

13. (R)-2,3-Dihydroxy-3-methylpentanoate:NADP+ oxidoreductase, EC 1.1.1.86
   (R)-2,3-Dihydroxy-3-methylpentanoate + NADP+ <-> (R)-3-Hydroxy-3-methyl-2-oxopentanoate + H+ + NADPH  (cytosol)
   Genes: (ilvC [WP_002262760.1] or SMU69_RS04575) or (SMU69_RS04575 or ilvC [WP_002262760.1])

14. ketol-acid reductoisomerase (2-Acetolactate), EC 1.1.1.86
   (S)-2-Aceto-2-hydroxybutanoate + H+ + NADPH <-> (R)-2,3-Dihydroxy-3-methylpentanoate + NADP+  (cytosol)
   Genes: 857129.3.994.peg

15. Dihydroxy-acid dehydratase (2,3-dihydroxy-3-methylpentanoate), EC 4.2.1.9
   (R)-2,3-Dihydroxy-3-methylpentanoate -> 3-methyl-2-oxopentanoate + H2O  (cytosol)
   Genes: 857129.3.241.peg

16. pyruvatethiamin diphosphate acetaldehydetransferase, EC 2.2.1.6
   H+ + Pyruvate + Thiamine diphosphate -> CO2 + Hydroxy ethyl Thiamin diphosphate  (cytosol)
   Genes: ((SMU69_RS04580 or ilvN [WP_002262761.1]) and SMU69_RS04585) or SMU69_RS03325 or (SMU69_RS03195 and SMU69_RS03200) or (I6L88_RS07820 [WP_002262762.1] or WP_002285893.1)

17. 2-Acetolactate pyruvate-lyase (carboxylating), EC 2.2.1.6
   (S)-2-Acetolactate + Thiamine diphosphate <-> Hydroxy ethyl Thiamin diphosphate + Pyruvate  (cytosol)
   Genes: 857129.3.992_6.peg or 857129.3.993_7.peg

18. acetolactate synthase, EC 2.2.1.6
   H+ + 2 Pyruvate -> (S)-2-Acetolactate + CO2  (cytosol)
   Genes: I6L88_RS07820 [WP_002262762.1] or WP_002285893.1

19. (S)-2-Acetolactate isomerase, EC 5.4.99.3, 1.1.1.86
   (S)-2-Acetolactate <-> 2-Oxo-3-hydroxyisovalerate  (cytosol)
   Genes: 857129.3.994.peg

20. ketol-acid reductoisomerase (2,3-dihydroxy-3-methylbutanoate), EC 1.1.1.86
   (R)-2,3-Dihydroxy-3-methylbutanoate + NADP+ <-> 2-Oxo-3-hydroxyisovalerate + H+ + NADPH  (cytosol)
   Genes: 857129.3.994.peg

21. ketol-acid reductoisomerase (2,3-dihydroxy-3-methylbutanoate), EC 1.1.1.86
   (R)-2,3-Dihydroxy-3-methylbutanoate + NADP+ <-> (S)-2-Acetolactate + H+ + NADPH  (cytosol)
   Genes: 857129.3.994.peg

22. Lipoamide synthase, EC 1.2.4.1
   S-Acetyldihydrolipoamide + Thiamine diphosphate -> Hydroxy ethyl Thiamin diphosphate + lipoamide  (cytosol)
   Genes: SMU69_RS03195 and SMU69_RS03200

23. 3-isopropylmalate dehydrogenase (EC 1.1.1.85)
   3-Carboxy-2-hydroxy-4-methylpentanoate + NAD+ <-> 3-Carboxy-4-methyl-2-oxopentanoate + H+ + NADH  (cytosol)
   Genes: 857129.3.1794.peg

24. 2-Oxo-4-methyl-3-carboxypentanoate decarboxylation, EC 1.1.1.85
   3-Carboxy-4-methyl-2-oxopentanoate + H+ -> 4-methyl-2-oxopentanoate + CO2  (cytosol)

25. 3-isopropylmalate dehydratase, EC 4.2.1.33
   3-Carboxy-2-hydroxy-4-methylpentanoate <-> 2-Isopropylmaleate + H2O  (cytosol)
   Genes: 857129.3.1792_16.peg or 857129.3.1793_15.peg

26. 2-isopropylmalate hydratase, EC 4.2.1.33
   2-Isopropylmaleate + H2O <-> 3-Carboxy-3-hydroxy-4-methylpentanoate  (cytosol)
   Genes: 857129.3.1792_16.peg or 857129.3.1793_15.peg